AGORA2 Escherichia coli H730: Fatty acid synthesis
Organism: Escherichia coli H730
133 reactions and 14 genes.

1. 10-methyl-trans-undec-2-enoyl-ACPNAD+ oxidoreductase (A-specific), EC 1.3.1.9
   10-methyl-trans-undec-2-enoyl-ACP + H+ + NADH => 10-methyl-undecanoyl-ACP + NAD+  (cytosol)
   Genes: ESSG_RS01165

2. 10-methyl-undecanoyl-ACPmalonyl-[acyl-carrier-protein] C-acyltransferase (decarboxylating), EC 2.3.1.41
   10-methyl-undecanoyl-ACP + H+ + Malonyl-[acyl-carrier protein] => 12-methyl-3-oxo-tridecanoyl-ACP + acyl carrier protein + CO2  (cytosol)
   Genes: ESSG_RS16530 and ESSG_RS16550

3. 12-methyl-3-oxo-tridecanoyl-ACPNADP+ oxidoreductase, EC 1.1.1.100
   12-methyl-3-oxo-tridecanoyl-ACP + H+ + NADPH <=> 12-methyl-3-hydroxy-tridecanoyl-ACP + NADP+  (cytosol)
   Genes: ESSG_RS26000 or ESSG_RS0123825 or ESSG_RS16540

4. Fatty-acyl-ACP synthase (n-C14:0ACP), reversed
   acyl carrier protein + CO2 + H2O + Myristoyl-ACP (n-C14:0ACP) + 2 NADP+ => Dodecanoyl-ACP (n-C12:0ACP) + 3 H+ + Malonyl-[acyl-carrier protein] + 2 NADPH  (cytosol)

5. 3-oxoacyl-[acyl-carrier-protein] synthase (n-C14:0), EC 2.3.1.41
   Dodecanoyl-ACP (n-C12:0ACP) + H+ + Malonyl-[acyl-carrier protein] => 3-Oxotetradecanoyl-[acyl-carrier protein] + acyl carrier protein + CO2  (cytosol)
   Genes: (ESSG_RS16550 and ESSG_RS16530) or ESSG_RS05630

6. 3-oxoacyl-[acyl-carrier-protein] reductase (n-C14:0), EC 1.1.1.100
   3-Oxotetradecanoyl-[acyl-carrier protein] + H+ + NADPH <=> (R)-3-Hydroxytetradecanoyl-[acyl-carrier protein] + NADP+  (cytosol)
   Genes: ESSG_RS26000 or ESSG_RS0123825 or ESSG_RS16540

7. 3-hydroxyacyl-[acyl-carrier-protein] dehydratase (n-C14:0), EC 4.2.1.59
   (R)-3-Hydroxytetradecanoyl-[acyl-carrier protein] => H2O + trans-Tetradec-2-enoyl-[acyl-carrier protein]  (cytosol)

8. enoyl-[acyl-carrier-protein] reductase (NADH) (n-C14:0), EC 1.3.1.9
   H+ + NADH + trans-Tetradec-2-enoyl-[acyl-carrier protein] => Myristoyl-ACP (n-C14:0ACP) + NAD+  (cytosol)
   Genes: ESSG_RS01165

9. 3-oxoacyl-[acyl-carrier-protein] synthase (n-C16:0), EC 2.3.1.41
   H+ + Malonyl-[acyl-carrier protein] + Myristoyl-ACP (n-C14:0ACP) => 3-Oxohexadecanoyl-[acyl-carrier protein] + acyl carrier protein + CO2  (cytosol)
   Genes: (ESSG_RS16550 and ESSG_RS16530) or ESSG_RS05630

10. 3-oxoacyl-[acyl-carrier-protein] reductase (n-C16:0), EC 1.1.1.100
   3-Oxohexadecanoyl-[acyl-carrier protein] + H+ + NADPH <=> R-3-hydroxypalmitoyl-[acyl-carrier protein] + NADP+  (cytosol)
   Genes: ESSG_RS26000 or ESSG_RS0123825 or ESSG_RS16540

11. 3-hydroxyacyl-[acyl-carrier-protein] dehydratase (n-C16:0), EC 4.2.1.59
   R-3-hydroxypalmitoyl-[acyl-carrier protein] => H2O + trans-Hexadec-2-enoyl-[acyl-carrier protein]  (cytosol)

12. enoyl-[acyl-carrier-protein] reductase (NADH) (n-C16:0), EC 1.3.1.9
   H+ + NADH + trans-Hexadec-2-enoyl-[acyl-carrier protein] => NAD+ + Palmitoyl-ACP (n-C16:0ACP)  (cytosol)
   Genes: ESSG_RS01165

13. 3-oxoacyl-[acyl-carrier-protein] synthase (n-C18:0), EC 2.3.1.41
   H+ + Malonyl-[acyl-carrier protein] + Palmitoyl-ACP (n-C16:0ACP) => 3-Oxooctadecanoyl-[acyl-carrier protein] + acyl carrier protein + CO2  (cytosol)
   Genes: ESSG_RS16530 and ESSG_RS16550

14. 3-oxoacyl-[acyl-carrier-protein] reductase (n-C18:0), EC 1.1.1.100
   3-Oxooctadecanoyl-[acyl-carrier protein] + H+ + NADPH <=> (R)-3-Hydroxyoctadecanoyl-[acyl-carrier protein] + NADP+  (cytosol)
   Genes: ESSG_RS26000 or ESSG_RS0123825 or ESSG_RS16540

15. 3-hydroxyacyl-[acyl-carrier-protein] dehydratase (n-C18:0), EC 4.2.1.59
   (R)-3-Hydroxyoctadecanoyl-[acyl-carrier protein] => H2O + trans-octadec-2-enoyl-[acyl-carrier protein]  (cytosol)

16. enoyl-[acyl-carrier-protein] reductase (NADH) (n-C18:0), EC 1.3.1.9
   H+ + NADH + trans-octadec-2-enoyl-[acyl-carrier protein] => NAD+ + Octadecanoyl-ACP (n-C18:0ACP)  (cytosol)
   Genes: ESSG_RS01165

17. 3-oxoacyl-[acyl-carrier-protein] synthase (n-C10:0), EC 2.3.1.41
   H+ + Malonyl-[acyl-carrier protein] + Octanoyl-ACP (n-C8:0ACP) => 3-Oxodecanoyl-[acyl-carrier protein] + acyl carrier protein + CO2  (cytosol)
   Genes: (ESSG_RS16550 and ESSG_RS16530) or ESSG_RS05630

18. 3-oxoacyl-[acyl-carrier-protein] reductase (n-C10:0), EC 1.1.1.100
   3-Oxodecanoyl-[acyl-carrier protein] + H+ + NADPH <=> (R)-3-Hydroxydecanoyl-[acyl-carrier protein] + NADP+  (cytosol)
   Genes: ESSG_RS26000 or ESSG_RS16540 or ESSG_RS0123825

19. 3-hydroxyacyl-[acyl-carrier-protein] dehydratase (n-C10:0), EC 4.2.1.59
   (R)-3-Hydroxydecanoyl-[acyl-carrier protein] => H2O + trans-Dec-2-enoyl-[acyl-carrier protein]  (cytosol)

20. enoyl-[acyl-carrier-protein] reductase (NADH) (n-C10:0), EC 1.3.1.9
   H+ + NADH + trans-Dec-2-enoyl-[acyl-carrier protein] => Decanoyl-ACP (n-C10:0ACP) + NAD+  (cytosol)
   Genes: ESSG_RS01165

21. 3-oxoacyl-[acyl-carrier-protein] synthase (n-C12:0), EC 2.3.1.41
   Decanoyl-ACP (n-C10:0ACP) + H+ + Malonyl-[acyl-carrier protein] => 3-Oxododecanoyl-[acyl-carrier protein] + acyl carrier protein + CO2  (cytosol)
   Genes: (ESSG_RS16530 and ESSG_RS16550) or ESSG_RS05630

22. 3-oxoacyl-[acyl-carrier-protein] reductase (n-C12:0), EC 1.1.1.100
   3-Oxododecanoyl-[acyl-carrier protein] + H+ + NADPH <=> (R)-3-Hydroxydodecanoyl-[acyl-carrier protein] + NADP+  (cytosol)
   Genes: ESSG_RS26000 or ESSG_RS0123825 or ESSG_RS16540

23. 3-hydroxyacyl-[acyl-carrier-protein] dehydratase (n-C12:0), EC 4.2.1.59
   (R)-3-Hydroxydodecanoyl-[acyl-carrier protein] => H2O + trans-Dodec-2-enoyl-[acyl-carrier protein]  (cytosol)

24. enoyl-[acyl-carrier-protein] reductase (NADH) (n-C12:0), EC 1.3.1.9
   H+ + NADH + trans-Dodec-2-enoyl-[acyl-carrier protein] => Dodecanoyl-ACP (n-C12:0ACP) + NAD+  (cytosol)
   Genes: ESSG_RS01165

25. 10-methyl-dodecanoyl-ACPmalonyl-[acyl-carrier-protein] C-acyltransferase (decarboxylating), EC 2.3.1.41
   10-methyl-dodecanoyl-ACP + H+ + Malonyl-[acyl-carrier protein] => 12-methyl-3-oxo-tetra-decanoyl-ACP + acyl carrier protein + CO2  (cytosol)
   Genes: ESSG_RS16530 and ESSG_RS16550

26. 12-methyl-3-oxo-tetra-decanoyl-ACPNADP+ oxidoreductase, EC 1.1.1.100
   12-methyl-3-oxo-tetra-decanoyl-ACP + H+ + NADPH <=> 12-methyl-3-hydroxy-tetra-decanoyl-ACP + NADP+  (cytosol)
   Genes: ESSG_RS16540 or ESSG_RS0123825 or ESSG_RS26000

27. 12-methyl-3-hydroxy-tetra-decanoyl-ACP hydro-lyase, EC 4.2.1.59
   12-methyl-3-hydroxy-tetra-decanoyl-ACP => 12-methyl-trans-tetra-dec-2-enoyl-ACP + H2O  (cytosol)

28. 12-methyl-trans-tetra-dec-2-enoyl-ACPNAD+ oxidoreductase (A-specific), EC 1.3.1.9
   12-methyl-trans-tetra-dec-2-enoyl-ACP + H+ + NADH => 12-methyl-tetra-decanoyl-ACP + NAD+  (cytosol)
   Genes: ESSG_RS01165

29. 12-methyl-tetra-decanoyl-ACPmalonyl-[acyl-carrier-protein] C-acyltransferase (decarboxylating), EC 2.3.1.41
   12-methyl-tetra-decanoyl-ACP + H+ + Malonyl-[acyl-carrier protein] => 14-methyl-3-oxo-hexa-decanoyl-ACP + acyl carrier protein + CO2  (cytosol)
   Genes: ESSG_RS16530 and ESSG_RS16550

30. 14-methyl-3-oxo-hexa-decanoyl-ACPNADP+ oxidoreductase, EC 1.1.1.100
   14-methyl-3-oxo-hexa-decanoyl-ACP + H+ + NADPH <=> 14-methyl-3-hydroxy-hexa-decanoyl-ACP + NADP+  (cytosol)
   Genes: ESSG_RS26000 or ESSG_RS0123825 or ESSG_RS16540

31. 14-methyl-3-hydroxy-hexa-decanoyl-ACP hydro-lyase, EC 4.2.1.59
   14-methyl-3-hydroxy-hexa-decanoyl-ACP => 14-methyl-trans-hexa-dec-2-enoyl-ACP + H2O  (cytosol)

32. 14-methyl-trans-hexa-dec-2-enoyl-ACPNAD+ oxidoreductase (A-specific), EC 1.3.1.9
   14-methyl-trans-hexa-dec-2-enoyl-ACP + H+ + NADH => 14-methyl-hexa-decanoyl-ACP + NAD+  (cytosol)
   Genes: ESSG_RS01165

33. 11-methyl-dodecanoyl-ACPmalonyl-[acyl-carrier-protein] C-acyltransferase (decarboxylating), EC 2.3.1.41
   11-methyl-dodecanoyl-ACP + H+ + Malonyl-[acyl-carrier protein] => 13-methyl-3-oxo-tetra-decanoyl-ACP + acyl carrier protein + CO2  (cytosol)
   Genes: ESSG_RS16530 and ESSG_RS16550

34. 13-methyl-3-oxo-tetra-decanoyl-ACPNADP+ oxidoreductase, EC 1.1.1.100
   13-methyl-3-oxo-tetra-decanoyl-ACP + H+ + NADPH <=> 13-methyl-3-hydroxy-tetra-decanoyl-ACP + NADP+  (cytosol)
   Genes: ESSG_RS16540 or ESSG_RS0123825 or ESSG_RS26000

35. 13-methyl-3-hydroxy-tetra-decanoyl-ACP hydro-lyase, EC 4.2.1.59
   13-methyl-3-hydroxy-tetra-decanoyl-ACP => 13-methyl-trans-tetra-dec-2-enoyl-ACP + H2O  (cytosol)

36. 13-methyl-trans-tetra-dec-2-enoyl-ACPNAD+ oxidoreductase (A-specific), EC 1.3.1.9
   13-methyl-trans-tetra-dec-2-enoyl-ACP + H+ + NADH => 13-methyl-tetra-decanoyl-ACP + NAD+  (cytosol)
   Genes: ESSG_RS01165

37. 13-methyl-tetra-decanoyl-ACPmalonyl-[acyl-carrier-protein] C-acyltransferase (decarboxylating), EC 2.3.1.41
   13-methyl-tetra-decanoyl-ACP + H+ + Malonyl-[acyl-carrier protein] => 15-methyl-3-oxo-hexa-decanoyl-ACP + acyl carrier protein + CO2  (cytosol)
   Genes: ESSG_RS16530 and ESSG_RS16550

38. 15-methyl-3-oxo-hexa-decanoyl-ACPNADP+ oxidoreductase, EC 1.1.1.100
   15-methyl-3-oxo-hexa-decanoyl-ACP + H+ + NADPH <=> 15-methyl-3-hydroxy-hexa-decanoyl-ACP + NADP+  (cytosol)
   Genes: ESSG_RS16540 or ESSG_RS0123825 or ESSG_RS26000

39. 15-methyl-3-hydroxy-hexa-decanoyl-ACP hydro-lyase, EC 4.2.1.59
   15-methyl-3-hydroxy-hexa-decanoyl-ACP => 15-methyl-trans-hexa-dec-2-enoyl-ACP + H2O  (cytosol)

40. 15-methyl-trans-hexa-dec-2-enoyl-ACPNAD+ oxidoreductase (A-specific), EC 1.3.1.9
   15-methyl-trans-hexa-dec-2-enoyl-ACP + H+ + NADH => 15-methyl-hexa-decanoyl-ACP + NAD+  (cytosol)
   Genes: ESSG_RS01165

41. 12-methyl-tridecanoyl-ACPmalonyl-[acyl-carrier-protein] C-acyltransferase (decarboxylating), EC 2.3.1.41
   12-methyl-tridecanoyl-ACP + H+ + Malonyl-[acyl-carrier protein] => 14-methyl-3-oxo-pentadecanoyl-ACP + acyl carrier protein + CO2  (cytosol)
   Genes: ESSG_RS16550 and ESSG_RS16530

42. 14-methyl-3-oxo-pentadecanoyl-ACPNADP+ oxidoreductase, EC 1.1.1.100
   14-methyl-3-oxo-pentadecanoyl-ACP + H+ + NADPH <=> 14-methyl-3-hydroxy-pentadecanoyl-ACP + NADP+  (cytosol)
   Genes: ESSG_RS26000 or ESSG_RS0123825 or ESSG_RS16540

43. 2-methylpropionyl-ACPmalonyl-[acyl-carrier-protein] C-acyltransferase (decarboxylating), EC 2.3.1.41
   2-methylpropionyl-ACP,isobutyryl-ACP + H+ + Malonyl-[acyl-carrier protein] => 4-methyl-3-oxo-pentanoyl-ACP + acyl carrier protein + CO2  (cytosol)
   Genes: ESSG_RS16550 and ESSG_RS16530

44. 4-methyl-3-oxo-pentanoyl-ACPNADP+ oxidoreductase, EC 1.1.1.100
   4-methyl-3-oxo-pentanoyl-ACP + H+ + NADPH <=> 4-methyl-3-hydroxy-pentanoyl-ACP + NADP+  (cytosol)
   Genes: ESSG_RS26000 or ESSG_RS0123825 or ESSG_RS16540

45. 3-methylbutanoyl-ACPmalonyl-[acyl-carrier-protein] C-acyltransferase (decarboxylating), EC 2.3.1.41
   3-methylbutanoyl-ACP,isovaleryl-ACP + H+ + Malonyl-[acyl-carrier protein] => 5-methyl-3-oxo-hexanoyl-ACP + acyl carrier protein + CO2  (cytosol)
   Genes: ESSG_RS16530 and ESSG_RS16550

46. 5-methyl-3-oxo-hexanoyl-ACPNADP+ oxidoreductase, EC 1.1.1.100
   5-methyl-3-oxo-hexanoyl-ACP + H+ + NADPH <=> 5-methyl-3-hydroxy-hexanoyl-ACP + NADP+  (cytosol)
   Genes: ESSG_RS26000 or ESSG_RS16540 or ESSG_RS0123825

47. 5-methyl-3-hydroxy-hexanoyl-ACP hydro-lyase, EC 4.2.1.59
   5-methyl-3-hydroxy-hexanoyl-ACP => 5-methyl-trans-hex-2-enoyl-ACP + H2O  (cytosol)

48. 5-methyl-trans-hex-2-enoyl-ACPNAD+ oxidoreductase (A-specific), EC 1.3.1.9
   5-methyl-trans-hex-2-enoyl-ACP + H+ + NADH => 5-methyl-hexanoyl-ACP + NAD+  (cytosol)
   Genes: ESSG_RS01165

49. 5-methyl-hexanoyl-ACPmalonyl-[acyl-carrier-protein] C-acyltransferase (decarboxylating), EC 2.3.1.41
   5-methyl-hexanoyl-ACP + H+ + Malonyl-[acyl-carrier protein] => 7-methyl-3-oxo-octanoyl-ACP + acyl carrier protein + CO2  (cytosol)
   Genes: ESSG_RS16530 and ESSG_RS16550

50. 7-methyl-3-oxo-octanoyl-ACPNADP+ oxidoreductase, EC 1.1.1.100
   7-methyl-3-oxo-octanoyl-ACP + H+ + NADPH <=> 7-methyl-3-hydroxy-octanoyl-ACP + NADP+  (cytosol)
   Genes: ESSG_RS16540 or ESSG_RS0123825 or ESSG_RS26000

51. 7-methyl-3-hydroxy-octanoyl-ACP hydro-lyase, EC 4.2.1.59
   7-methyl-3-hydroxy-octanoyl-ACP => 7-methyl-trans-oct-2-enoyl-ACP + H2O  (cytosol)

52. 7-methyl-trans-oct-2-enoyl-ACPNAD+ oxidoreductase (A-specific), EC 1.3.1.9
   7-methyl-trans-oct-2-enoyl-ACP + H+ + NADH => 7-methyl-octanoyl-ACP + NAD+  (cytosol)
   Genes: ESSG_RS01165

53. 7-methyl-octanoyl-ACPmalonyl-[acyl-carrier-protein] C-acyltransferase (decarboxylating), EC 2.3.1.41
   7-methyl-octanoyl-ACP + H+ + Malonyl-[acyl-carrier protein] => 9-methyl-3-oxo-decanoyl-ACP + acyl carrier protein + CO2  (cytosol)
   Genes: ESSG_RS16530 and ESSG_RS16550

54. 9-methyl-3-oxo-decanoyl-ACPNADP+ oxidoreductase, EC 1.1.1.100
   9-methyl-3-oxo-decanoyl-ACP + H+ + NADPH <=> 9-methyl-3-hydroxy-decanoyl-ACP + NADP+  (cytosol)
   Genes: ESSG_RS26000 or ESSG_RS16540 or ESSG_RS0123825

55. 9-methyl-3-hydroxy-decanoyl-ACP hydro-lyase, EC 4.2.1.59
   9-methyl-3-hydroxy-decanoyl-ACP => 9-methyl-trans-dec-2-enoyl-ACP + H2O  (cytosol)

56. 9-methyl-trans-dec-2-enoyl-ACPNAD+ oxidoreductase (A-specific), EC 1.3.1.9
   9-methyl-trans-dec-2-enoyl-ACP + H+ + NADH => 9-methyl-decanoyl-ACP + NAD+  (cytosol)
   Genes: ESSG_RS01165

57. 9-methyl-decanoyl-ACPmalonyl-[acyl-carrier-protein] C-acyltransferase (decarboxylating), EC 2.3.1.41
   9-methyl-decanoyl-ACP + H+ + Malonyl-[acyl-carrier protein] => 11-methyl-3-oxo-dodecanoyl-ACP + acyl carrier protein + CO2  (cytosol)
   Genes: ESSG_RS16550 and ESSG_RS16530

58. 11-methyl-3-oxo-dodecanoyl-ACPNADP+ oxidoreductase, EC 1.1.1.100
   11-methyl-3-oxo-dodecanoyl-ACP + H+ + NADPH <=> 11-methyl-3-hydroxy-dodecanoyl-ACP + NADP+  (cytosol)
   Genes: ESSG_RS16540 or ESSG_RS0123825 or ESSG_RS26000

59. 11-methyl-3-hydroxy-dodecanoyl-ACP hydro-lyase, EC 4.2.1.59
   11-methyl-3-hydroxy-dodecanoyl-ACP => 11-methyl-trans-dodec-2-enoyl-ACP + H2O  (cytosol)

60. 11-methyl-trans-dodec-2-enoyl-ACPNAD+ oxidoreductase (A-specific), EC 1.3.1.9
   11-methyl-trans-dodec-2-enoyl-ACP + H+ + NADH => 11-methyl-dodecanoyl-ACP + NAD+  (cytosol)
   Genes: ESSG_RS01165

61. 4-methyl-3-oxo-hexanoyl-ACPmalonyl-[acyl-carrier-protein] C-acyltransferase (decarboxylating), EC 2.3.1.41
   2-methylbutanoyl-ACP,2-methylbutyryl-ACP + H+ + Malonyl-[acyl-carrier protein] => 4-methyl-3-oxo-hexanoyl-ACP + acyl carrier protein + CO2  (cytosol)
   Genes: ESSG_RS16550 and ESSG_RS16530

62. 4-methyl-3-oxo-hexanoyl-ACPNADP+ oxidoreductase, EC 1.1.1.100
   4-methyl-3-oxo-hexanoyl-ACP + H+ + NADPH <=> 4-methyl-3-hydroxy-hexanoyl-ACP + NADP+  (cytosol)
   Genes: ESSG_RS16540 or ESSG_RS0123825 or ESSG_RS26000

63. 4-methyl-3-hydroxy-hexanoyl-ACP hydro-lyase, EC 4.2.1.59
   4-methyl-3-hydroxy-hexanoyl-ACP => 4-methyl-trans-hex-2-enoyl-ACP + H2O  (cytosol)

64. 4-methyl-trans-hex-2-enoyl-ACPNAD+ oxidoreductase (A-specific), EC 1.3.1.9
   4-methyl-trans-hex-2-enoyl-ACP + H+ + NADH => 4-methyl-hexanoyl-ACP + NAD+  (cytosol)
   Genes: ESSG_RS01165

65. 4-methyl-hexanoyl-ACPmalonyl-[acyl-carrier-protein] C-acyltransferase (decarboxylating), EC 2.3.1.41
   4-methyl-hexanoyl-ACP + H+ + Malonyl-[acyl-carrier protein] => 6-methyl-3-oxo-octanoyl-ACP + acyl carrier protein + CO2  (cytosol)
   Genes: ESSG_RS16530 and ESSG_RS16550

66. 6-methyl-3-oxo-octanoyl-ACPNADP+ oxidoreductase, EC 1.1.1.100
   6-methyl-3-oxo-octanoyl-ACP + H+ + NADPH <=> 6-methyl-3-hydroxy-octanoyl-ACP + NADP+  (cytosol)
   Genes: ESSG_RS16540 or ESSG_RS0123825 or ESSG_RS26000

67. 6-methyl-3-hydroxy-octanoyl-ACP hydro-lyase, EC 4.2.1.59
   6-methyl-3-hydroxy-octanoyl-ACP => 6-methyl-trans-oct-2-enoyl-ACP + H2O  (cytosol)

68. 6-methyl-trans-oct-2-enoyl-ACPNAD+ oxidoreductase (A-specific), EC 1.3.1.9
   6-methyl-trans-oct-2-enoyl-ACP + H+ + NADH => 6-methyl-octanoyl-ACP + NAD+  (cytosol)
   Genes: ESSG_RS01165

69. 6-methyl-octanoyl-ACPmalonyl-[acyl-carrier-protein] C-acyltransferase (decarboxylating), EC 2.3.1.41
   6-methyl-octanoyl-ACP + H+ + Malonyl-[acyl-carrier protein] => 8-methyl-3-oxo-decanoyl-ACP + acyl carrier protein + CO2  (cytosol)
   Genes: ESSG_RS16550 and ESSG_RS16530

70. 8-methyl-3-oxo-decanoyl-ACPNADP+ oxidoreductase, EC 1.1.1.100
   8-methyl-3-oxo-decanoyl-ACP + H+ + NADPH <=> 8-methyl-3-hydroxy-decanoyl-ACP + NADP+  (cytosol)
   Genes: ESSG_RS16540 or ESSG_RS0123825 or ESSG_RS26000

71. 8-methyl-3-hydroxy-decanoyl-ACP hydro-lyase, EC 4.2.1.59
   8-methyl-3-hydroxy-decanoyl-ACP => 8-methyl-trans-dec-2-enoyl-ACP + H2O  (cytosol)

72. 8-methyl-trans-dec-2-enoyl-ACPNAD+ oxidoreductase (A-specific), EC 1.3.1.9
   8-methyl-trans-dec-2-enoyl-ACP + H+ + NADH => 8-methyl-decanoyl-ACP + NAD+  (cytosol)
   Genes: ESSG_RS01165

73. 8-methyl-decanoyl-ACPmalonyl-[acyl-carrier-protein] C-acyltransferase (decarboxylating), EC 2.3.1.41
   8-methyl-decanoyl-ACP + H+ + Malonyl-[acyl-carrier protein] => 10-methyl-3-oxo-dodecanoyl-ACP + acyl carrier protein + CO2  (cytosol)
   Genes: ESSG_RS16530 and ESSG_RS16550

74. 10-methyl-3-oxo-dodecanoyl-ACPNADP+ oxidoreductase, EC 1.1.1.100
   10-methyl-3-oxo-dodecanoyl-ACP + H+ + NADPH <=> 10-methyl-3-hydroxy-dodecanoyl-ACP + NADP+  (cytosol)
   Genes: ESSG_RS16540 or ESSG_RS0123825 or ESSG_RS26000

75. 10-methyl-3-hydroxy-dodecanoyl-ACP hydro-lyase, EC 4.2.1.59
   10-methyl-3-hydroxy-dodecanoyl-ACP => 10-methyl-trans-dodec-2-enoyl-ACP + H2O  (cytosol)

76. 10-methyl-trans-dodec-2-enoyl-ACPNAD+ oxidoreductase (A-specific), EC 1.3.1.9
   10-methyl-trans-dodec-2-enoyl-ACP + H+ + NADH => 10-methyl-dodecanoyl-ACP + NAD+  (cytosol)
   Genes: ESSG_RS01165

77. 4-methyl-pentanoyl-ACPmalonyl-[acyl-carrier-protein] C-acyltransferase (decarboxylating), EC 2.3.1.41
   4-methyl-pentanoyl-ACP + H+ + Malonyl-[acyl-carrier protein] => 6-methyl-3-oxo-heptanoyl-ACP + acyl carrier protein + CO2  (cytosol)
   Genes: ESSG_RS16530 and ESSG_RS16550

78. 6-methyl-3-oxo-heptanoyl-ACPNADP+ oxidoreductase, EC 1.1.1.100
   6-methyl-3-oxo-heptanoyl-ACP + H+ + NADPH <=> 6-methyl-3-hydroxy-heptanoyl-ACP + NADP+  (cytosol)
   Genes: ESSG_RS16540 or ESSG_RS0123825 or ESSG_RS26000

79. 3-oxoacyl-[acyl-carrier-protein] synthase (n-C6:0), EC 2.3.1.41
   Butyryl-ACP (n-C4:0ACP) + H+ + Malonyl-[acyl-carrier protein] => 3-Oxohexanoyl-[acyl-carrier protein] + acyl carrier protein + CO2  (cytosol)
   Genes: (ESSG_RS16530 and ESSG_RS16550) or ESSG_RS05630

80. 3-oxoacyl-[acyl-carrier-protein] reductase (n-C6:0), EC 1.1.1.100
   3-Oxohexanoyl-[acyl-carrier protein] + H+ + NADPH <=> (R)-3-Hydroxyhexanoyl-[acyl-carrier protein] + NADP+  (cytosol)
   Genes: ESSG_RS0123825 or ESSG_RS16540 or ESSG_RS26000

81. 3-hydroxyacyl-[acyl-carrier-protein] dehydratase (n-C6:0), EC 4.2.1.59
   (R)-3-Hydroxyhexanoyl-[acyl-carrier protein] => H2O + trans-Hex-2-enoyl-[acyl-carrier protein]  (cytosol)

82. enoyl-[acyl-carrier-protein] reductase (NADH) (n-C6:0), EC 1.3.1.9
   H+ + NADH + trans-Hex-2-enoyl-[acyl-carrier protein] => Hexanoyl-ACP (n-C6:0ACP) + NAD+  (cytosol)
   Genes: ESSG_RS01165

83. 3-oxoacyl-[acyl-carrier-protein] synthase (n-C8:0), EC 2.3.1.41
   H+ + Hexanoyl-ACP (n-C6:0ACP) + Malonyl-[acyl-carrier protein] => 3-Oxooctanoyl-[acyl-carrier protein] + acyl carrier protein + CO2  (cytosol)
   Genes: (ESSG_RS16530 and ESSG_RS16550) or ESSG_RS05630

84. 3-oxoacyl-[acyl-carrier-protein] reductase (n-C8:0), EC 1.1.1.100
   3-Oxooctanoyl-[acyl-carrier protein] + H+ + NADPH <=> (R)-3-Hydroxyoctanoyl-[acyl-carrier protein] + NADP+  (cytosol)
   Genes: ESSG_RS26000 or ESSG_RS16540 or ESSG_RS0123825

85. 3-hydroxyacyl-[acyl-carrier-protein] dehydratase (n-C8:0), EC 4.2.1.59
   (R)-3-Hydroxyoctanoyl-[acyl-carrier protein] => H2O + trans-Oct-2-enoyl-[acyl-carrier protein]  (cytosol)

86. enoyl-[acyl-carrier-protein] reductase (NADH) (n-C8:0), EC 1.3.1.9
   H+ + NADH + trans-Oct-2-enoyl-[acyl-carrier protein] => NAD+ + Octanoyl-ACP (n-C8:0ACP)  (cytosol)
   Genes: ESSG_RS01165

87. 6-methyl-heptanoyl-ACPmalonyl-[acyl-carrier-protein] C-acyltransferase (decarboxylating), EC 2.3.1.41
   6-methyl-heptanoyl-ACP + H+ + Malonyl-[acyl-carrier protein] => 8-methyl-3-oxo-nonanoyl-ACP + acyl carrier protein + CO2  (cytosol)
   Genes: ESSG_RS16530 and ESSG_RS16550

88. 8-methyl-3-oxo-nonanoyl-ACPNADP+ oxidoreductase, EC 1.1.1.100
   8-methyl-3-oxo-nonanoyl-ACP + H+ + NADPH <=> 8-methyl-3-hydroxy-nonanoyl-ACP + NADP+  (cytosol)
   Genes: ESSG_RS26000 or ESSG_RS16540 or ESSG_RS0123825

89. 8-methyl-nonanoyl-ACPmalonyl-[acyl-carrier-protein] C-acyltransferase (decarboxylating), EC 2.3.1.41
   8-methyl-nonanoyl-ACP + H+ + Malonyl-[acyl-carrier protein] => 10-methyl-3-oxo-undecanoyl-ACP + acyl carrier protein + CO2  (cytosol)
   Genes: ESSG_RS16530 and ESSG_RS16550

90. 10-methyl-3-oxo-undecanoyl-ACPNADP+ oxidoreductase, EC 1.1.1.100
   10-methyl-3-oxo-undecanoyl-ACP + H+ + NADPH <=> 10-methyl-3-hydroxy-undecanoyl-ACP + NADP+  (cytosol)
   Genes: ESSG_RS0123825 or ESSG_RS16540 or ESSG_RS26000

91. beta-ketoacyl-ACP synthase, EC 2.3.1.41
   Acetyl-ACP + H+ + Malonyl-[acyl-carrier protein] => acyl carrier protein + Acetoacetyl-ACP + CO2  (cytosol)
   Genes: (ESSG_RS16530 and ESSG_RS16550) or ESSG_RS05630

92. 3-oxoacyl-[acyl-carrier-protein] reductase (n-C4:0), EC 1.1.1.100
   Acetoacetyl-ACP + H+ + NADPH <=> (3R)-3-Hydroxyacyl-[acyl-carrier protein] + NADP+  (cytosol)
   Genes: ESSG_RS16540 or ESSG_RS0123825 or ESSG_RS26000

93. 3-hydroxyacyl-[acyl-carrier-protein] dehydratase (n-C4:0), EC 4.2.1.59
   (3R)-3-Hydroxyacyl-[acyl-carrier protein] => But-2-enoyl-[acyl-carrier protein] + H2O  (cytosol)

94. enoyl-[acyl-carrier-protein] reductase (NADH) (n-C4:0), EC 1.3.1.9
   But-2-enoyl-[acyl-carrier protein] + H+ + NADH => Butyryl-ACP (n-C4:0ACP) + NAD+  (cytosol)
   Genes: ESSG_RS01165

95. 12-methyl-trans-tridec-2-enoyl-ACPNAD+ oxidoreductase (A-specific), EC 1.3.1.9
   12-methyl-trans-tridec-2-enoyl-ACP + H+ + NADH => 12-methyl-tridecanoyl-ACP + NAD+  (cytosol)
   Genes: ESSG_RS01165

96. 14-methyl-trans-pentadec-2-enoyl-ACPNAD+ oxidoreductase (A-specific), EC 1.3.1.9
   14-methyl-trans-pentadec-2-enoyl-ACP + H+ + NADH => 14-methyl-pentadecanoyl-ACP + NAD+  (cytosol)
   Genes: ESSG_RS01165

97. 4-methyl-trans-pent-2-enoyl-ACPNAD+ oxidoreductase (A-specific), EC 1.3.1.9
   4-methyl-trans-pent-2-enoyl-ACP + H+ + NADH => 4-methyl-pentanoyl-ACP + NAD+  (cytosol)
   Genes: ESSG_RS01165

98. 6-methyl-trans-hept-2-enoyl-ACPNAD+ oxidoreductase (A-specific), EC 1.3.1.9
   6-methyl-trans-hept-2-enoyl-ACP + H+ + NADH => 6-methyl-heptanoyl-ACP + NAD+  (cytosol)
   Genes: ESSG_RS01165

99. 8-methyl-trans-non-2-enoyl-ACPNAD+ oxidoreductase (A-specific), EC 1.3.1.9
   8-methyl-trans-non-2-enoyl-ACP + H+ + NADH => 8-methyl-nonanoyl-ACP + NAD+  (cytosol)
   Genes: ESSG_RS01165

100. 3-hydroxyacyl-CoA dehydratase (3-hydroxyisobutyryl-CoA), EC 4.2.1.17
   2-Methylprop-2-enoyl-CoA + H2O => (S)-3-Hydroxyisobutyryl-CoA  (cytosol)
   Genes: ESSG_RS10135 or ESSG_RS05715

101. 3-hydroxyacyl-CoA ((R)-3-hydroxybutanoyl-CoA), EC 4.2.1.55
   (R)-3-hydroxybutanoyl-CoA(4-) <=> crotonoyl-CoA(4-) + H2O  (cytosol)
   Genes: ESSG_RS23250

102. 3-hydroxyacyl-CoA dehydratase (3-hydroxybutanoyl-CoA), EC 4.2.1.17
   (S)-3-hydroxybutanoyl-CoA(4-) <=> crotonoyl-CoA(4-) + H2O  (cytosol)
   Genes: ESSG_RS10135 or ESSG_RS05715

103. 2-Methylprop-2-enoyl-CoA (2-Methylbut-2-enoyl-CoA), EC 4.2.1.17
   2-methylcrotonoyl-CoA(4-) + H2O <=> (2S,3S)-3-hydroxy-2-methylbutanoyl-CoA(4-)  (cytosol)
   Genes: ESSG_RS10135 or ESSG_RS05715

104. 3-hydroxyacyl-CoA dehydrogenase (2-Methylacetoacetyl-CoA), EC 1.1.1.35
   (2S,3S)-3-hydroxy-2-methylbutanoyl-CoA(4-) + NAD+ <=> 2-methylacetoacetyl-CoA(4-) + H+ + NADH  (cytosol)
   Genes: ((ESSG_RS05715 or ESSG_RS10135) and unknown gene) or (ESSG_RS10135 or ESSG_RS05715)

105. Fatty-Acid- Coenzyme A Ligase (Tetradecanoate), EC 6.2.1.3
   ATP + CoA + tetradecanoate (n-C14:0) => AMP + Diphosphate + Tetradecanoyl-CoA (n-C14:0CoA)  (cytosol)
   Genes: WP_001295492.1 or ESSG_RS03520

106. C160 Fatty Acid Activation, EC 6.2.1.3
   ATP + CoA + Hexadecanoate (n-C16:0) => AMP + Palmitoyl-CoA (n-C16:0CoA) + Diphosphate  (cytosol)
   Genes: WP_001295492.1 or ESSG_RS03520

107. Fatty-Acid- Coenzyme A Ligase (Hexadecenoate)
   ATP + CoA + Hexadecenoate (n-C16:1) <=> AMP + Hexadecenoyl-CoA (n-C16:1CoA) + Diphosphate  (cytosol)
   Genes: ESSG_RS03520 or WP_001295492.1

108. C180 Fatty Acid Activation, EC 6.2.1.3
   ATP + CoA + octadecanoate (n-C18:0) => AMP + Diphosphate + Stearoyl-CoA (n-C18:0CoA)  (cytosol)
   Genes: ESSG_RS03520 or WP_001295492.1

109. C181 Fatty Acid Activation, EC 6.2.1.3
   ATP + CoA + octadecenoate (n-C18:1) => AMP + Octadecenoyl-CoA (n-C18:1CoA) + Diphosphate  (cytosol)
   Genes: WP_001295492.1 or ESSG_RS03520

110. fatty-acid--CoA ligase (ANTEISO15), EC 6.2.1.3
   ATP + CoA + Fatty acid (Anteiso-C15:0) <=> fa4coa,Anteiso-C15:0 CoA Anteisopentadecanoyl-CoA + AMP + Diphosphate  (cytosol)
   Genes: WP_001295492.1 or ESSG_RS03520

111. fatty-acid--CoA ligase (ANTEISO17), EC 6.2.1.3
   ATP + CoA + Fatty acid (Anteiso-C17:0) <=> fa12coa,Anteiso-C17:0 CoA Anteisoheptadecanoyl-CoA + AMP + Diphosphate  (cytosol)
   Genes: WP_001295492.1 or ESSG_RS03520

112. fatty-acid--CoA ligase (ISO14), EC 6.2.1.3
   ATP + CoA + Fatty acid (Iso-C14:0) <=> AMP + fa1coa,Iso-C14:0 CoA Isotetradecanoyl-CoA + Diphosphate  (cytosol)
   Genes: ESSG_RS03520 or WP_001295492.1

113. fatty-acid--CoA ligase (ISO15), EC 6.2.1.3
   ATP + CoA + Fatty acid (Iso-C15:0) <=> AMP + fa3coa,Iso-C15:0 CoA Isopentadecanoyl-CoA + Diphosphate  (cytosol)
   Genes: ESSG_RS03520 or WP_001295492.1

114. fatty-acid--CoA ligase (ISO16), EC 6.2.1.3
   ATP + CoA + Fatty acid (iso-C16:0) <=> AMP + fa6coa,Iso-C16:0 CoA Isohexadecanoyl-CoA + Diphosphate  (cytosol)
   Genes: ESSG_RS03520 or WP_001295492.1

115. fatty-acid--CoA ligase (ISO17), EC 6.2.1.3
   ATP + CoA + Fatty acid (Iso-C17:0) <=> AMP + fa11coa, Iso-C17:0 CoA Isoheptadecanoyl-CoA + Diphosphate  (cytosol)
   Genes: WP_001295492.1 or ESSG_RS03520

116. 3-hydroxyacyl-CoA dehydrogenase (acetoacetyl-CoA), EC 1.1.1.35
   Acetoacetyl-CoA + H+ + NADH <=> (S)-3-hydroxybutanoyl-CoA(4-) + NAD+  (cytosol)
   Genes: (unknown gene and (ESSG_RS05715 or ESSG_RS10135)) or (ESSG_RS10135 or ESSG_RS05715)

117. 3-hydroxyacyl-CoA dehydrogenase (3-oxohexanoyl-CoA), EC 1.1.1.35
   3-Oxohexanoyl-CoA + H+ + NADH <=> (S)-3-Hydroxyhexanoyl-CoA + NAD+  (cytosol)
   Genes: (unknown gene and (ESSG_RS05715 or ESSG_RS10135)) or (ESSG_RS10135 or ESSG_RS05715)

118. 3-hydroxyacyl-CoA dehydrogenase (3-oxooctanoyl-CoA), EC 1.1.1.35
   3-Oxooctanoyl-CoA + H+ + NADH <=> (S)-3-Hydroxyoctanoyl-CoA + NAD+  (cytosol)
   Genes: ((ESSG_RS10135 or ESSG_RS05715) and unknown gene) or (ESSG_RS10135 or ESSG_RS05715)

119. 3-hydroxyacyl-CoA dehydratase (3-hydroxyoctanoyl-CoA), EC 4.2.1.17
   (S)-3-Hydroxyoctanoyl-CoA <=> H2O + trans-Oct-2-enoyl-CoA  (cytosol)
   Genes: ESSG_RS10135 or ESSG_RS05715

120. 3-hydroxyacyl-CoA dehydrogenase (3-oxodecanoyl-CoA), EC 1.1.1.35
   3-Oxodecanoyl-CoA + H+ + NADH <=> (S)-3-Hydroxydecanoyl-CoA + NAD+  (cytosol)
   Genes: (unknown gene and (ESSG_RS10135 or ESSG_RS05715)) or (ESSG_RS10135 or ESSG_RS05715)

121. 3-hydroxyacyl-CoA dehydratase (3-hydroxydecanoyl-CoA), EC 4.2.1.17
   (S)-3-Hydroxydecanoyl-CoA <=> trans-Dec-2-enoyl-CoA + H2O  (cytosol)
   Genes: ESSG_RS05715 or ESSG_RS10135

122. 3-hydroxyacyl-CoA dehydrogenase (3-oxododecanoyl-CoA), EC 1.1.1.35
   3-Oxododecanoyl-CoA + H+ + NADH <=> (S)-3-Hydroxydodecanoyl-CoA + NAD+  (cytosol)
   Genes: (unknown gene and (ESSG_RS05715 or ESSG_RS10135)) or (ESSG_RS05715 or ESSG_RS10135)

123. 3-hydroxyacyl-CoA dehydratase (3-hydroxydodecanoyl-CoA), EC 4.2.1.17
   (S)-3-Hydroxydodecanoyl-CoA <=> trans-Dodec-2-enoyl-CoA + H2O  (cytosol)
   Genes: ESSG_RS10135 or ESSG_RS05715

124. 3-hydroxyacyl-CoA dehydrogenase (3-oxotetradecanoyl-CoA), EC 1.1.1.35
   3-Oxotetradecanoyl-CoA + H+ + NADH <=> (S)-3-Hydroxytetradecanoyl-CoA + NAD+  (cytosol)
   Genes: (unknown gene and (ESSG_RS05715 or ESSG_RS10135)) or (ESSG_RS05715 or ESSG_RS10135)

125. 3-hydroxyacyl-CoA dehydratase (3-hydroxytetradecanoyl-CoA), EC 4.2.1.17
   (S)-3-Hydroxytetradecanoyl-CoA <=> H2O + trans-Tetradec-2-enoyl-CoA  (cytosol)
   Genes: ESSG_RS05715 or ESSG_RS10135

126. 3-hydroxyacyl-CoA dehydrogenase (3-oxohexadecanoyl-CoA), EC 1.1.1.35
   3-oxopalmitoyl-CoA(4-) + H+ + NADH <=> (S)-3-Hydroxyhexadecanoyl-CoA + NAD+  (cytosol)
   Genes: ((ESSG_RS05715 or ESSG_RS10135) and unknown gene) or (ESSG_RS10135 or ESSG_RS05715)

127. 3-hydroxyacyl-CoA dehydratase (3-hydroxyhexadecanoyl-CoA), EC 4.2.1.17
   (S)-3-Hydroxyhexadecanoyl-CoA <=> H2O + trans-Hexadec-2-enoyl-CoA  (cytosol)
   Genes: ESSG_RS05715 or ESSG_RS10135

128. 3-hydroxyadipyl-CoA dehydrogenase (NADH), EC 1.1.1.35
   (3S)-3-Hydroxyadipyl-CoA + NAD+ => H+ + NADH + 3-Oxoadipyl-CoA  (cytosol)
   Genes: (unknown gene and (ESSG_RS10135 or ESSG_RS05715)) or (ESSG_RS10135 or ESSG_RS05715)

129. Palmitoyl Coenzyme A Hydrolase
   docosanoylcoa + H2O <=> CoA + Behenic acid + H+  (cytosol)
   Genes: ESSG_RS04790 or ESSG_RS20485

130. Palmitoyl Coenzyme A Hydrolase, EC 3.1.2.2
   H2O + tetracosanoyl-CoA (n-C24:0CoA) <=> CoA + H+ + lignocerate  (cytosol)
   Genes: ESSG_RS04790 or ESSG_RS20485

131. RE3237
   H2O + nervonyl coenzyme A <=> CoA + H+ + nervonate  (cytosol)
   Genes: ESSG_RS20485 or ESSG_RS04790

132. RE3238
   11-cis-eicosenoyl-CoA + H2O <=> Eicosenoic acid + CoA + H+  (cytosol)
   Genes: ESSG_RS20485 or ESSG_RS04790

133. RE3239
   cis-13-docosenoyl-CoA + H2O <=> CoA + docosenoic acid (C22:1) + H+  (cytosol)
   Genes: ESSG_RS20485 or ESSG_RS04790